De Novo Triacylglycerol Biosynthesis TG(16:1(9Z)/20:3(8Z,11Z,14Z)/22:6(4Z,7Z,10Z,13Z,16Z,19Z)) (SMP0074466, PW075482)

Organism: Bos taurus
Category: Metabolic
Propagated by homology from PW033807

Description
A triglyceride (TG, triacylglycerol, TAG, or triacylglyceride) is an ester derived from glycerol and three fatty acids. Triglycerides are the main constituents of body fat in humans and other animals, as well as vegetable fat. They are also present in the blood to enable the bidirectional transference of adipose fat and blood glucose from the liver, and are a major component of human skin oils (Wikipedia). De novo biosynthesis of triglycerides is also known as the phosphatidic acid pathway, and it is mainly associated with the liver and adipose tissue. All membrane-localized enzymes are coloured dark green in the image. First, dihydroxyacetone phosphate (or glycerone phosphate) from glycolysis is used by the cytosolic enzyme glycerol-3-phosphate dehydrogenase [NAD(+)] to synthesize sn-glycerol 3-phosphate. Second, the mitochondrial outer membrane enzyme glycerol-3-phosphate acyltransferase esterifies an acyl-group to the sn-1 position of sn-glycerol 3-phosphate to form 1-acyl-sn-glycerol 3-phosphate (lysophosphatidic acid or LPA). The next three steps are localized to the endoplasmic reticulum membrane. The enzyme 1-acyl-sn-glycerol-3-phosphate acyltransferase converts LPA into phosphatidic acid (1,2-diacyl-sn-glycerol 3-phosphate) by esterifying an acyl-group to the sn-2 position of the glycerol backbone. Next, magnesium-dependent phosphatidate phosphatase catalyzes the conversion of phosphatidic acid into diacylglycerol. Last, the enzyme diacylglycerol O-acyltransferase synthesizes triacylglycerol from diacylglycerol and a fatty acyl-CoA.

Proteins
Glycerol-3-phosphate dehydrogenase [NAD(+)], cytoplasmic (GPD1, Q5EA88); Dihydroxyacetone phosphate acyltransferase (GNPAT, A4IF87); Lipin 1 (LPIN1, E1BPE8); Diacylglycerol O-acyltransferase 1 (DGAT1, Q8MK44); 1-acyl-sn-glycerol-3-phosphate acyltransferase alpha (AGPAT1, Q95JH2)

Metabolites
Coenzyme A; DG(16:1(9Z)/20:3(8Z,11Z,14Z)/0:0); Dihomo-gamma-Linolenoyl-CoA; Dihydroxyacetone phosphate; Docosahexaenoyl-CoA; Glycerol 3-phosphate; Hydrogen Ion; LPA(16:1(9Z)/0:0); NAD; NADH; PA(16:1(9Z)/20:3(8Z,11Z,14Z)); Palmitoleyl-CoA; Phosphate; TG(16:1(9Z)/20:3(8Z,11Z,14Z)/22:6(4Z,7Z,10Z,13Z,16Z,19Z)); Water

Reactions and transport
1. NADH + Dihydroxyacetone phosphate + Hydrogen Ion => NAD + Glycerol 3-phosphate; catalyst: Glycerol-3-phosphate dehydrogenase [NAD(+)], cytoplasmic (GPD1)
2. Palmitoleyl-CoA + Glycerol 3-phosphate => Coenzyme A + LPA(16:1(9Z)/0:0); catalyst: Dihydroxyacetone phosphate acyltransferase (GNPAT)
3. Transport: LPA(16:1(9Z)/0:0) [Mitochondrial Outer Membrane] => LPA(16:1(9Z)/0:0) [Endoplasmic Reticulum Membrane]
4. LPA(16:1(9Z)/0:0) + Dihomo-gamma-Linolenoyl-CoA => Coenzyme A + PA(16:1(9Z)/20:3(8Z,11Z,14Z)); catalyst: 1-acyl-sn-glycerol-3-phosphate acyltransferase alpha (AGPAT1)
5. Water + PA(16:1(9Z)/20:3(8Z,11Z,14Z)) => Phosphate + DG(16:1(9Z)/20:3(8Z,11Z,14Z)/0:0); catalyst: Lipin 1 (LPIN1)
6. Docosahexaenoyl-CoA + DG(16:1(9Z)/20:3(8Z,11Z,14Z)/0:0) => Coenzyme A + TG(16:1(9Z)/20:3(8Z,11Z,14Z)/22:6(4Z,7Z,10Z,13Z,16Z,19Z)); catalyst: Diacylglycerol O-acyltransferase 1 (DGAT1)

Linked pathways
Glycolysis via Dihydroxyacetone phosphate

References
PMID 8944226